JX_bin_5_pep (JianfengLiu1/Biohydrogen_GEMs_iMeta): Heavy Metal Tolerance
Organism: an organism or community that the file does not name
4 reactions and 1 gene.
The model file names no subsystems; reactions are grouped by the subsystem or pathway that their identifiers have in BiGG, VMH, KEGG or MetaCyc, so a group may be only a fragment of its pathway.

- Cadmium [cytosol] + H+ [periplasm] → Cadmium [extracellular space] + H+ [cytosol]. Cadmium  Cd2  transport out via proton antiport  cytosolexternal, encoded by JX_bin_5_GM001631.
- Cadmium [periplasm] + H+ [periplasm] → Cadmium [extracellular space] + H+ [cytosol]. Cadmium  Cd2  transport out via proton antiport  periplasmexternal, encoded by JX_bin_5_GM001631.
- H+ [periplasm] + Zinc [cytosol] → H+ [cytosol] + Zinc [extracellular space]. Zinc  Zn2  transport out via proton antiport  cytosolexternal, encoded by JX_bin_5_GM001631.
- H+ [periplasm] + Zinc [periplasm] → H+ [cytosol] + Zinc [extracellular space]. Zinc  Zn2  transport out via proton antiport  periplasmexternal, encoded by JX_bin_5_GM001631.